Biosynthesis of various other secondary metabolites - Serratia marcescens subsp. marcescens Db11
KEGG pathway smac00997
Organism: Serratia marcescens subsp. marcescens Db11 (Prokaryotes > Bacteria > Enterobacteria > Serratia)
Projected from a reference pathway through KEGG orthologs, so not all of it need apply to this organism.
Class: Metabolism > Biosynthesis of other secondary metabolites

Paerucumarin biosynthesis, tyrosine => paerucumarin (module M01068, partly present)
1) L-Tyrosine => (2S)-3-(4-Hydroxyphenyl)-2-isocyanopropanoate. L-Tyrosine + D-Ribulose 5-phosphate <=> (2S)-3-(4-Hydroxyphenyl)-2-isocyanopropanoate + Hydroxyacetone + Formaldehyde + Orthophosphate + H2O (R12150, EC 4.1.99.24). Catalysed by L-tyrosine isonitrile synthase: pvcA (SMDB11_0021).
2) (2S)-3-(4-Hydroxyphenyl)-2-isocyanopropanoate => (2E)-3-(4-Hydroxyphenyl)-2-isocyanoprop-2-enoate. (2S)-3-(4-Hydroxyphenyl)-2-isocyanopropanoate + 2-Oxoglutarate + Oxygen <=> (2E)-3-(4-Hydroxyphenyl)-2-isocyanoprop-2-enoate + Succinate + CO2 + H2O (R12081, EC 1.14.20.9). Catalysed by L-tyrosine isonitrile desaturase/decarboxylase: pvcB (SMDB11_0022).
3) (2E)-3-(4-Hydroxyphenyl)-2-isocyanoprop-2-enoate => Paerucumarin. Reaction R12884. No gene is listed for this step.

Further reactions
- L-Lysine => N6-Hydroxy-L-lysine. L-Lysine + Oxygen + NADPH + H+ <=> N6-Hydroxy-L-lysine + NADP+ + H2O (R00448, EC 1.14.13.59). Catalysed by lysine N6-hydroxylase: SMDB11_3458, iucD (SMDB11_4148).
